One subsystem of Pseudomonas_putida_GB-1_SEED_model (yw595/SEED), a genome-scale metabolic model of Pseudomonas putida: 3 reactions and 9 genes.

1. glycine:lipoylprotein oxidoreductase (decarboxylating and, EC 1.4.4.2
   Glycine + H+ + Lipoylprotein → CO2 + S-Aminomethyldihydrolipoylprotein  (cytosol)
   Genes: (peg.3071) or (peg.5218) or (peg.987)

2. S-aminomethyldihydrolipoylprotein:(6S)-tetrahydrofolate, EC 2.1.2.10
   Tetrahydrofolate + S-Aminomethyldihydrolipoylprotein → NH3 + 5-10-Methylenetetrahydrofolate + Dihydrolipolprotein  (cytosol)
   Genes: (peg.3072) or (peg.5219 and peg.5220) or (peg.985) or (peg.988)

3. dihydrolipoylprotein:NAD+ oxidoreductase, EC 1.8.1.4
   NAD + Dihydrolipolprotein ⇌ NADH + H+ + Lipoylprotein  (cytosol)
   Genes: (peg.3071 and peg.3072) or (peg.5218 and peg.5219) or (peg.5381) or (peg.987 and peg.988)

Subsystem: Glycine cleavage system